AGORA 1.03 Tatumella ptyseos ATCC 33301: Arginine and proline metabolism
Organism: Tatumella ptyseos ATCC 33301
39 reactions and 39 genes.

1. 1-Pyrroline-4-hydroxy-2-carboxylate aminohydrolase (decyclizing) (1P4H2CBXLAH)
   1-Pyrroline-4-hydroxy-2-carboxylate + H2O + H+ <-> 2,5-Dioxopentanoate + Ammonium  (cytosol)
   Genes: g.206562.CDS.822 or g.206562.CDS.3355

2. 5-deoxyadenosine nuclosidase (5DOAN)
   5-Deoxyadenosine + H2O -> 5-deoxyribose + Adenine  (cytosol)

3. acetylglutamate kinase (ACGK), EC 2.7.2.8
   N-acetyl-L-glutamate(2-) + ATP -> N-acetyl-L-gamma-glutamyl phosphate(3-) + ADP  (cytosol)
   Genes: g.206562.CDS.3023 or g.206562.CDS.3023

4. acetylornithine transaminase (ACOTA), EC 2.6.1.11
   N(2)-acetyl-L-ornithine + 2-Oxoglutarate <-> 2-acetamido-5-oxopentanoate + L-glutamate(1-)  (cytosol)
   Genes: g.206562.CDS.2639

5. glutamate 5-kinase (GLU5K), EC 2.7.2.11
   ATP + L-glutamate(1-) -> ADP + L-Glutamate 5-phosphate  (cytosol)
   Genes: g.206562.CDS.2831

6. Glutamate-5-semialdehyde dehydrogenase, reversible (G5SDr)
   L-Glutamate 5-phosphate + H+ + NADPH <-> L-Glutamate 5-semialdehyde + NADP+ + phosphate  (cytosol)
   Genes: g.206562.CDS.2718

7. Adenosylmethionine decarboxylase (ADMDCr)
   S-Adenosyl-L-methionine + H+ <-> S-Adenosylmethioninamine + CO2  (cytosol)
   Genes: g.206562.CDS.1677

8. allophanate hydrolase (ALPHNH), EC 3.5.1.54
   Allophanate + H2O + 3 H+ -> 2 CO2 + 2 Ammonium  (cytosol)
   Genes: (g.206562.CDS.3198 or g.206562.CDS.2046) and (g.206562.CDS.3298 or g.206562.CDS.1927)

9. amidase (AMID), EC 3.5.1.4
   4-Guanidinobutanamide + H2O -> 4-Guanidinobutanoate + Ammonium  (cytosol)
   Genes: g.206562.CDS.2555

10. amidase (AMID2), EC 3.5.1.11, 3.5.1.4
   H2O + 2-Phenylacetamide -> Ammonium + phenylacetate  (cytosol)
   Genes: g.206562.CDS.2555

11. amidase (AMID4), EC 3.5.1.4
   Acetamide + H2O -> acetate + Ammonium  (cytosol)
   Genes: g.206562.CDS.2555

12. amidase (AMID5), EC 3.5.1.4
   Acrylamide + H2O -> acrylate + Ammonium  (cytosol)
   Genes: g.206562.CDS.2555

13. Arginine deiminase (ARGDA)
   L-argininium(1+) + H2O -> L-citrulline + Ammonium  (cytosol)
   Genes: g.206562.CDS.202 or g.206562.CDS.202

14. arginine decarboxylase (ARGDC), EC 4.1.1.19
   L-argininium(1+) + H+ -> agmatinium(2+) + CO2  (cytosol)
   Genes: g.206562.CDS.3057

15. agmatinase (AGMT), EC 3.5.3.11
   agmatinium(2+) + H2O -> Putrescine + Urea  (cytosol)
   Genes: g.206562.CDS.3553

16. Arginine succinyltransferase (AST), EC 2.3.1.109
   L-argininium(1+) + Succinyl-CoA -> CoA + H+ + N2-Succinyl-L-arginine  (cytosol)
   Genes: g.206562.CDS.180

17. Succinylarginine dihydrolase (SADH), EC 3.5.3.23
   2 H2O + 2 H+ + N2-Succinyl-L-arginine -> CO2 + 2 Ammonium + N2-Succinyl-L-ornithine  (cytosol)
   Genes: g.206562.CDS.100 or g.206562.CDS.202

18. N-succinyl-L-ornithine transcarbamylase (SUCORNTC)
   Carbamoyl phosphate + N2-Succinyl-L-ornithine -> phosphate + N-succinyl-L-citrulline  (cytosol)

19. N-succinyl-L-citrulline desuccinylase (spontaneous) (SUCCITRDSs)
   H2O + N-succinyl-L-citrulline -> L-citrulline + H+ + Succinate  (cytosol)

20. putative succinylornthine synthesis (hypothetical reaction) (HYPSUCORNS)
   Ornithine + Succinate -> H2O + N2-Succinyl-L-ornithine  (cytosol)

21. Carbamate kinase (CBMKr), EC 2.7.2.2
   ATP + CO2 + Ammonium <-> ADP + Carbamoyl phosphate + 2 H+  (cytosol)
   Genes: g.206562.CDS.566

22. N-acetylornithine carbamoyltransferase (ACOCT)
   N(2)-acetyl-L-ornithine + Carbamoyl phosphate -> N-Acetyl-L-citrulline + phosphate  (cytosol)
   Genes: g.206562.CDS.2159 or g.206562.CDS.3337

23. L-Erythro-4-Hydroxyglutamate:2-Oxoglutarate Aminotransferase (EHGLAT), EC 2.6.1.23
   2-Oxoglutarate + erythro-4-hydroxy-L-glutamate(1-) -> 4-hydroxy-2-oxoglutarate(2-) + L-glutamate(1-)  (cytosol)
   Genes: g.206562.CDS.707 or g.206562.CDS.1937 or g.206562.CDS.2500 or g.206562.CDS.234 or g.206562.CDS.2463 or g.206562.CDS.2512 or g.206562.CDS.3403

24. gamma-glutamyl-gamma aminobutyric acid dehydrogenase (GGGABADr), EC 1.2.1.-
   gamma-glutamyl-gamma-butyraldehyde + H2O + NADP+ <-> gamma-glutamyl-gamma aminobutyric acid + 2 H+ + NADPH  (cytosol)
   Genes: g.206562.CDS.2226 or g.206562.CDS.771

25. Gamma-glutamyl-gamma aminobutyric acid dehydrogenase, NAD (GGGABARr)
   gamma-glutamyl-gamma-butyraldehyde + H2O + NAD+ <-> gamma-glutamyl-gamma aminobutyric acid + 2 H+ + NADH  (cytosol)
   Genes: g.206562.CDS.771 or g.206562.CDS.2226

26. methylthioadenosine nucleosidase (MTAN), EC 3.2.2.16, 3.2.2.9
   5-Methylthioadenosine + H2O -> 5-Methylthio-D-ribose + Adenine  (cytosol)
   Genes: g.206562.CDS.1899 and g.206562.CDS.1899

27. 5-methylthioribose kinase (MTRK), EC 2.7.1.100
   5-Methylthio-D-ribose + ATP -> 5-Methylthio-5-deoxy-D-ribose 1-phosphate + ADP + H+  (cytosol)
   Genes: g.206562.CDS.2382

28. 5-Methylthioribose-1-Phosphate Isomerase (MTRI), EC 5.3.1.23
   5-Methylthio-5-deoxy-D-ribose 1-phosphate <-> 5-Methylthio-5-deoxy-D-ribulose 1-phosphate  (cytosol)
   Genes: g.206562.CDS.1986

29. 5-Methylthio-5-Deoxy-D-Ribulose 1-Phosphate Dehydratase (MDRPD), EC 4.2.1.109
   5-Methylthio-5-deoxy-D-ribulose 1-phosphate -> 2,3-diketo-5-methylthio-1-phosphopentane + H2O  (cytosol)
   Genes: g.206562.CDS.2875

30. L-ProlineNADP+ 5-oxidoreductase (P5CRyr)
   NADP+ + L-proline <-> 1-Pyrroline-5-carboxylate + 2 H+ + NADPH  (cytosol)
   Genes: g.206562.CDS.641

31. L-ProlineNAD+ 5-Oxidoreductase (PRO1x), EC 1.5.1.2, 1.5.99.8
   NAD+ + L-proline -> 1-Pyrroline-5-carboxylate + 2 H+ + NADH  (cytosol)
   Genes: g.206562.CDS.641

32. Proline Dehydrogenase (PROD2), EC 1.5.-.-, 1.5.99.8
   FAD + L-proline -> 1-Pyrroline-5-carboxylate + FADH2 + H+  (cytosol)
   Genes: g.206562.CDS.3223

33. Proline dehydrogenase (trans-4-Hydroxy-L-proline) (PROD3)
   trans-4-hydroxy-L-proline + FAD <-> L-1-Pyrroline-3-hydroxy-5-carboxylate + FADH2 + H+  (cytosol)
   Genes: g.206562.CDS.3223

34. Succinylglutamic semialdehyde dehydrogenase (SGSAD), EC 1.2.1.71
   H2O + NAD+ + N2-Succinyl-L-glutamate 5-semialdehyde -> 2 H+ + NADH + N2-Succinyl-L-glutamate  (cytosol)
   Genes: g.206562.CDS.449

35. Succinylglutamate desuccinylase (SGDS), EC 3.5.1.96
   H2O + N2-Succinyl-L-glutamate -> L-glutamate(1-) + Succinate  (cytosol)
   Genes: g.206562.CDS.660 or g.206562.CDS.660

36. Glutathionylspermidine amidase (GSPMDA), EC 3.5.1.-, 3.5.1.78
   Glutathionylspermidine + H2O -> Reduced glutathione + Spermidine  (cytosol)
   Genes: g.206562.CDS.3076

37. Glutathionylspermidine synthetase (GSPMDS), EC 6.3.1.8, 6.3.1.9
   ATP + Reduced glutathione + Spermidine -> ADP + Glutathionylspermidine + H+ + phosphate  (cytosol)
   Genes: g.206562.CDS.3076

38. Spermidine acetyltransferase (SPMDAT1), EC 2.3.1.57
   Acetyl-CoA + Spermidine -> N(1)-acetylspermidinium(2+) + CoA + H+  (cytosol)
   Genes: g.206562.CDS.2441

39. Spermidine acetyltransferase (N8) (SPMDAT2), EC 2.3.1.57, 2.6.1.29
   Acetyl-CoA + Spermidine -> CoA + H+ + N(8)-acetylspermidinium(2+)  (cytosol)
   Genes: g.206562.CDS.2441